One subsystem of GCA_000020225.1 (dienerlab/2026_strain_course), a genome-scale metabolic model of an organism or community that the file does not name: 59 reactions and 4 genes.

1. 6-Carboxyhexanoyl-CoA:L-alanine C-carboxyhexanoyltransferase (decarboxylating), EC 2.3.1.47
   H+ + L-Alanine + Pimeloyl-CoA → CO2 + CoA + 8-Amino-7-oxononanoate  (cytosol)
   Genes: CP001071_1_1393 or CP001071_1_80

2. Dodecanoyl-[acyl-carrier protein]:malonyl-CoA C-acyltransferase(decarboxylating, oxoacyl- and enoyl-reducing), EC 1.3.1.9
   H+ + NADH + (2E)-Dodecenoyl-[acp] → NAD + Dodecanoyl-ACP  (cytosol)
   Genes: CP001071_1_1645

3. (3R)-3-Hydroxybutanoyl-[acyl-carrier-protein] hydro-lyase, EC 4.2.1.59
   (R)-3-Hydroxybutanoyl-[acyl-carrier protein] → H2O + But-2-enoyl-[acyl-carrier protein]  (cytosol)
   Genes: CP001071_1_1928

4. Butyryl-[acyl-carrier protein]:malonyl-CoA C-acyltransferase(decarboxylating, oxoacyl- and enoyl-reducing), EC 1.3.1.9
   H+ + NADH + But-2-enoyl-[acyl-carrier protein] → NAD + Butyryl-ACP  (cytosol)
   Genes: CP001071_1_1645

5. 3-hydroxyacyl-[acyl-carrier-protein] dehydratase (n-C4:0), EC 4.2.1.59
   (R)-3-Hydroxyacyl-[acyl-carrier protein] ⇌ H2O + But-2-enoyl-[acyl-carrier protein]  (cytosol)
   Genes: CP001071_1_1928

6. (3R)-3-Hydroxybutanoyl-[acyl-carrier-protein] hydro-lyase, EC 4.2.1.59
   D-3-Hydroxyhexanoyl-[acp] ⇌ H2O + (2E)-Hexenoyl-[acp]  (cytosol)
   Genes: CP001071_1_1928

7. Hexanoyl-[acyl-carrier protein]:malonyl-CoA C-acyltransferase(decarboxylating, oxoacyl- and enoyl-reducing), EC 1.3.1.9
   H+ + NADH + (2E)-Hexenoyl-[acp] → NAD + Hexanoyl-ACP  (cytosol)
   Genes: CP001071_1_1645

8. (3R)-3-Hydroxypalmitoyl-[acyl-carrier-protein] hydro-lyase, EC 4.2.1.59
   R-3-hydroxypalmitoyl-acyl-carrierprotein- ⇌ H2O + (2E)-Hexadecenoyl-[acp]  (cytosol)
   Genes: CP001071_1_1928

9. Hexadecanoyl-[acyl-carrier protein]:malonyl-CoA C-acyltransferase(decarboxylating, oxoacyl- and enoyl-reducing), EC 1.3.1.9
   H+ + NADH + (2E)-Hexadecenoyl-[acp] → NAD + hexadecanoyl-acp  (cytosol)
   Genes: CP001071_1_1645

10. trans hexadecenoyl-[acp] reductase, EC 1.3.1.9
   H+ + NADH + (2E)-Hexadecenoyl-[acp] → NAD + Palmitoyl-ACP  (cytosol)
   Genes: CP001071_1_1645

11. (3R)-3-Hydroxybutanoyl-[acyl-carrier-protein] hydro-lyase, EC 4.2.1.59
   (R)-3-Hydroxyoctanoyl-[acyl-carrier protein] → H2O + (2E)-Octenoyl-[acp]  (cytosol)
   Genes: CP001071_1_1928

12. Octanoyl-[acyl-carrier protein]:malonyl-CoA C-acyltransferase(decarboxylating, oxoacyl- and enoyl-reducing), EC 1.3.1.9
   H+ + NADH + (2E)-Octenoyl-[acp] → NAD + Octanoyl-ACP  (cytosol)
   Genes: CP001071_1_1645

13. (3R)-3-Hydroxypalmitoyl-[acyl-carrier-protein] hydro-lyase, EC 4.2.1.59
   HMA ⇌ H2O + (2E)-Tetradecenoyl-[acp]  (cytosol)
   Genes: CP001071_1_1928

14. Tetradecanoyl-[acyl-carrier protein]:malonyl-CoA C-acyltransferase(decarboxylating, oxoacyl- and enoyl-reducing), EC 1.3.1.9
   H+ + NADH + (2E)-Tetradecenoyl-[acp] → NAD + Myristoyl-ACP  (cytosol)
   Genes: CP001071_1_1645

15. (3R)-3-Hydroxypalmitoyl-[acyl-carrier-protein]:NADP+ oxidoreductase, EC 1.1.1.100
   NADP + R-3-hydroxypalmitoyl-acyl-carrierprotein- ⇌ H+ + NADPH + 3-oxohexadecanoyl-acp  (cytosol)

16. (3R)-3-Hydroxyhexanoyl-[acyl-carrier-protein]:NADP+ oxidoreductase, EC 1.1.1.100
   NADP + D-3-Hydroxyhexanoyl-[acp] ⇌ H+ + NADPH + 3-Oxohexanoyl-[acp]  (cytosol)

17. (3R)-3-Hydroxydecanoyl-[acyl-carrier-protein]:NADP+ oxidoreductase, EC 1.1.1.100
   H+ + NADPH + 3-oxodecanoyl-acp → NADP + (R)-3-Hydroxydecanoyl-[acyl-carrier protein]  (cytosol)

18. (3R)-3-Hydroxybutanoyl-[acyl-carrier-protein] hydro-lyase, EC 4.2.1.59
   (R)-3-Hydroxydecanoyl-[acyl-carrier protein] ⇌ H2O + (2E)-Decenoyl-[acp]  (cytosol)
   Genes: CP001071_1_1928

19. Decanoyl-[acyl-carrier protein]:malonyl-CoA C-acyltransferase(decarboxylating, oxoacyl- and enoyl-reducing), EC 1.3.1.9
   H+ + NADH + (2E)-Decenoyl-[acp] → NAD + Decanoyl-ACP  (cytosol)
   Genes: CP001071_1_1645

20. (3R)-3-Hydroxybutanoyl-[acyl-carrier protein]:NADP+ oxidoreductase, EC 1.1.1.100
   NADP + (R)-3-Hydroxybutanoyl-[acyl-carrier protein] ⇌ H+ + NADPH + Acetoacetyl-ACP  (cytosol)

21. (3R)-3-Hydroxydodecanoyl-[acyl-carrier-protein]:NADP+ oxidoreductase, EC 1.1.1.100
   NADP + D-3-Hydroxydodecanoyl-[acp] ⇌ H+ + NADPH + 3-oxododecanoyl-acp  (cytosol)

22. (3R)-3-Hydroxyoctanoyl-[acyl-carrier-protein]:NADP+ oxidoreductase, EC 1.1.1.100
   NADP + (R)-3-Hydroxyoctanoyl-[acyl-carrier protein] ⇌ H+ + NADPH + 3-oxooctanoyl-acp  (cytosol)

23. (3R)-3-Hydroxytetradecanoyl-[acyl-carrier-protein]:NADP+ oxidoreductase, EC 1.1.1.100
   NADP + HMA ⇌ H+ + NADPH + 3-oxotetradecanoyl-acp  (cytosol)

24. 4-methyl-3-oxo-hexanoyl-ACP:NADP+ oxidoreductase, EC 1.1.1.100
   H+ + NADPH + 4-methyl-3-oxo-hexanoyl-ACP ⇌ NADP + 4-methyl-3-hydroxy-hexanoyl-ACP  (cytosol)

25. 6-methyl-3-oxo-octanoyl-ACP:NADP+ oxidoreductase, EC 1.1.1.100
   H+ + NADPH + 6-methyl-3-oxo-octanoyl-ACP ⇌ NADP + 6-methyl-3-hydroxy-octanoyl-ACP  (cytosol)

26. 8-methyl-3-oxo-decanoyl-ACP:NADP+ oxidoreductase, EC 1.1.1.100
   H+ + NADPH + 8-methyl-3-oxo-decanoyl-ACP ⇌ NADP + 8-methyl-3-hydroxy-decanoyl-ACP  (cytosol)

27. 10-methyl-3-oxo-dodecanoyl-ACP:NADP+ oxidoreductase, EC 1.1.1.100
   H+ + NADPH + 10-methyl-3-oxo-dodecanoyl-ACP ⇌ NADP + 10-methyl-3-hydroxy-dodecanoyl-ACP  (cytosol)

28. 12-methyl-3-oxo-tetra-decanoyl-ACP:NADP+ oxidoreductase, EC 1.1.1.100
   H+ + NADPH + 12-methyl-3-oxo-tetra-decanoyl-ACP ⇌ NADP + 12-methyl-3-hydroxy-tetra-decanoyl-ACP  (cytosol)

29. 14-methyl-3-oxo-hexa-decanoyl-ACP:NADP+ oxidoreductase, EC 1.1.1.100
   H+ + NADPH + 14-methyl-3-oxo-hexa-decanoyl-ACP ⇌ NADP + 14-methyl-3-hydroxy-hexa-decanoyl-ACP  (cytosol)

30. 5-methyl-3-oxo-hexanoyl-ACP:NADP+ oxidoreductase, EC 1.1.1.100
   H+ + NADPH + 5-methyl-3-oxo-hexanoyl-ACP ⇌ NADP + 5-methyl-3-hydroxy-hexanoyl-ACP  (cytosol)

31. 7-methyl-3-oxo-octanoyl-ACP:NADP+ oxidoreductase, EC 1.1.1.100
   H+ + NADPH + 7-methyl-3-oxo-octanoyl-ACP ⇌ NADP + 7-methyl-3-hydroxy-octanoyl-ACP  (cytosol)

32. 9-methyl-3-oxo-decanoyl-ACP:NADP+ oxidoreductase, EC 1.1.1.100
   H+ + NADPH + 9-methyl-3-oxo-decanoyl-ACP ⇌ NADP + 9-methyl-3-hydroxy-decanoyl-ACP  (cytosol)

33. 11-methyl-3-oxo-dodecanoyl-ACP:NADP+ oxidoreductase, EC 1.1.1.100
   H+ + NADPH + 11-methyl-3-oxo-dodecanoyl-ACP ⇌ NADP + 11-methyl-3-hydroxy-dodecanoyl-ACP  (cytosol)

34. 13-methyl-3-oxo-tetra-decanoyl-ACP:NADP+ oxidoreductase, EC 1.1.1.100
   H+ + NADPH + 13-methyl-3-oxo-tetra-decanoyl-ACP ⇌ NADP + 13-methyl-3-hydroxy-tetra-decanoyl-ACP  (cytosol)

35. 15-methyl-3-oxo-hexa-decanoyl-ACP:NADP+ oxidoreductase, EC 1.1.1.100
   H+ + NADPH + 15-methyl-3-oxo-hexa-decanoyl-ACP ⇌ NADP + 15-methyl-3-hydroxy-hexa-decanoyl-ACP  (cytosol)

36. 4-methyl-3-oxo-pentanoyl-ACP:NADP+ oxidoreductase, EC 1.1.1.100
   H+ + NADPH + 4-methyl-3-oxo-pentanoyl-ACP ⇌ NADP + 4-methyl-3-hydroxy-pentanoyl-ACP  (cytosol)

37. 6-methyl-3-oxo-heptanoyl-ACP:NADP+ oxidoreductase, EC 1.1.1.100
   H+ + NADPH + 6-methyl-3-oxo-heptanoyl-ACP ⇌ NADP + 6-methyl-3-hydroxy-heptanoyl-ACP  (cytosol)

38. 8-methyl-3-oxo-nonanoyl-ACP:NADP+ oxidoreductase, EC 1.1.1.100
   H+ + NADPH + 8-methyl-3-oxo-nonanoyl-ACP ⇌ NADP + 8-methyl-3-hydroxy-nonanoyl-ACP  (cytosol)

39. 10-methyl-3-oxo-undecanoyl-ACP:NADP+ oxidoreductase, EC 1.1.1.100
   H+ + NADPH + 10-methyl-3-oxo-undecanoyl-ACP ⇌ NADP + 10-methyl-3-hydroxy-undecanoyl-ACP  (cytosol)

40. 12-methyl-3-oxo-tridecanoyl-ACP:NADP+ oxidoreductase, EC 1.1.1.100
   H+ + NADPH + 12-methyl-3-oxo-tridecanoyl-ACP ⇌ NADP + 12-methyl-3-hydroxy-tridecanoyl-ACP  (cytosol)

41. 14-methyl-3-oxo-pentadecanoyl-ACP:NADP+ oxidoreductase, EC 1.1.1.100
   H+ + NADPH + 14-methyl-3-oxo-pentadecanoyl-ACP ⇌ NADP + 14-methyl-3-hydroxy-pentadecanoyl-ACP  (cytosol)

42. 3-Hydroxyoctodecanoyl-ACP:NADP+ oxidoreductase, EC 1.1.1.100
   H+ + NADPH + 3-Oxooctodecanoyl-ACP ⇌ NADP + 3-Hydroxyoctodecanoyl-ACP  (cytosol)

43. acyl-[acyl-carrier-protein]:NAD+ oxidoreductase, EC 1.3.1.9
   H+ + NADH + trans-2,3-Dehydroacyl-[acyl-carrier protein] → NAD + Acyl-[acyl-carrier protein]  (cytosol)
   Genes: CP001071_1_1645

44. (3R)-3-Hydroxypalmitoyl-[acyl-carrier protein] hydro-lyase, EC 4.2.1.59
   R-3-hydroxypalmitoyl-acyl-carrierprotein- ⇌ H2O + 2-Hexadecenoyl-[acyl-carrier protein]  (cytosol)
   Genes: CP001071_1_1928

45. rxn07579, EC 1.3.1.9
   H+ + NADH + (2E)-Octadecenoyl-[acp] → NAD + Stearoyl-[acyl-carrier protein]  (cytosol)
   Genes: CP001071_1_1645

46. 3-oxoacyl-[acyl-carrier-protein] reductase (n-C12:1), EC 1.1.1.100
   H+ + NADPH + 3-oxo-cis-dodec-5-enoyl-[acyl-carrier protein] ⇌ NADP + (R)-3-hydroxy-cis-dodec-5-enoyl-[acyl-carrier protein]  (cytosol)

47. 3-hydroxyacyl-[acyl-carrier-protein] dehydratase (n-C12:1), EC 4.2.1.59
   (R)-3-hydroxy-cis-dodec-5-enoyl-[acyl-carrier protein] → H2O + trans-3-cis-5-dodecenoyl-[acyl-carrier protein]  (cytosol)
   Genes: CP001071_1_1928

48. enoyl-[acyl-carrier-protein] reductase (NADH) (n-C12:1), EC 1.3.1.9
   H+ + NADH + trans-3-cis-5-dodecenoyl-[acyl-carrier protein] ⇌ NAD + cis-dodec-5-enoyl-[acyl-carrier protein]  (cytosol)
   Genes: CP001071_1_1645

49. 3-oxoacyl-[acyl-carrier-protein] reductase (n-C14:1), EC 1.1.1.100
   H+ + NADPH + 3-oxo-cis-myristol-7-eoyl-[acyl-carrier protein] ⇌ NADP + (R)-3-hydroxy-cis-myristol-7-eoyl-[acyl-carrier protein]  (cytosol)

50. 3-hydroxyacyl-[acyl-carrier-protein] dehydratase (n-C14:1), EC 4.2.1.59
   (R)-3-hydroxy-cis-myristol-7-eoyl-[acyl-carrier protein] → H2O + trans-3-cis-7-myristoleoyl-[acyl-carrier protein]  (cytosol)
   Genes: CP001071_1_1928

51. enoyl-[acyl-carrier-protein] reductase (NADH) (n-C14:1), EC 1.3.1.9
   H+ + NADH + trans-3-cis-7-myristoleoyl-[acyl-carrier protein] ⇌ NAD + Tetradecenoyl-ACP  (cytosol)
   Genes: CP001071_1_1645

52. 3-oxoacyl-[acyl-carrier-protein] reductase (n-C16:1), EC 1.1.1.100
   H+ + NADPH + 3-oxo-cis-palm-9-eoyl-[acyl-carrier protein] ⇌ NADP + (R)-3-hydroxy-cis-palm-9-eoyl-[acyl-carrier protein]  (cytosol)

53. 3-hydroxyacyl-[acyl-carrier-protein] dehydratase (n-C16:1), EC 4.2.1.59
   (R)-3-hydroxy-cis-palm-9-eoyl-[acyl-carrier protein] → H2O + trans-3-cis-9-palmitoleoyl-[acyl-carrier protein]  (cytosol)
   Genes: CP001071_1_1928

54. enoyl-[acyl-carrier-protein] reductase (NADH) (n-C16:1), EC 1.3.1.9
   H+ + NADH + trans-3-cis-9-palmitoleoyl-[acyl-carrier protein] ⇌ NAD + Hexadecenoyl-ACP  (cytosol)
   Genes: CP001071_1_1645

55. 3-oxoacyl-[acyl-carrier-protein] reductase (n-C18:0), EC 1.1.1.100
   H+ + NADPH + 3-Oxooctadecanoyl-[acyl-carrier protein] ⇌ NADP + R-3-Hydroxyoctadecanoyl-acyl-carrierprotein-  (cytosol)

56. 3-hydroxyacyl-[acyl-carrier-protein] dehydratase (n-C18:0), EC 4.2.1.59
   R-3-Hydroxyoctadecanoyl-acyl-carrierprotein- → H2O + trans-octadec-2-enoyl-[acyl-carrier protein]  (cytosol)
   Genes: CP001071_1_1928

57. 3-oxoacyl-[acyl-carrier-protein] reductase (n-C18:1), EC 1.1.1.100
   H+ + NADPH + 3-oxo-cis-vacc-11-enoyl-[acyl-carrier protein] ⇌ NADP + (R)-3-hydroxy-cis-vacc-11-enoyl-[acyl-carrier protein]  (cytosol)

58. 3-hydroxyacyl-[acyl-carrier-protein] dehydratase (n-C18:1), EC 4.2.1.59
   (R)-3-hydroxy-cis-vacc-11-enoyl-[acyl-carrier protein] → H2O + trans-3-cis-11-vacceoyl-[acyl-carrier protein]  (cytosol)
   Genes: CP001071_1_1928

59. enoyl-[acyl-carrier-protein] reductase (NADH) (n-C18:1), EC 1.3.1.9
   H+ + NADH + trans-3-cis-11-vacceoyl-[acyl-carrier protein] ⇌ NAD + Octadecenoyl-ACP  (cytosol)
   Genes: CP001071_1_1645

Genes: CP001071_1_1393, CP001071_1_80, CP001071_1_1645, CP001071_1_1928

Subsystem: 8-amino-7-oxononanoate biosynthesis IV